One subsystem of 1630135.4 (emmamglass/ProbioticsAndWomensHealth), a genome-scale metabolic model of Dermabacter vaginalis: 7 reactions and 10 genes.
The model file names no subsystems; reactions are grouped by the subsystem or pathway that their identifiers have in BiGG, VMH, KEGG or MetaCyc, so a group may be only a fragment of its pathway.
Gene identifiers with a prefix, such as dva:DAD186_08810, appear to be sequence matches in KEGG and can belong to other species.

1. 5-Formyltetrahydrofolate Cyclo-Ligase, EC 6.3.3.2
   5-Formyltetrahydrofolate + ATP -> ADP + Phosphate + 5-10-Methenyltetrahydrofolate  (cytosol)
   Genes: dva:DAD186_08810

2. Methenyltetrahydrofolate Cyclohydrolase, EC 3.5.4.9
   10-Formyltetrahydrofolate + H+ <-> 5-10-Methenyltetrahydrofolate + H2O  (cytosol)
   Genes: dva:DAD186_15570

3. Methylenetetrahydrofolate Dehydrogenase (Nadp+), EC 1.5.1.5
   NADPH + 5-10-Methenyltetrahydrofolate <-> NADP + 5-10-Methylenetetrahydrofolate  (cytosol)
   Genes: dva:DAD186_15570

4. N2-Formyl-N1-(5-phospho-D-ribosyl)glycinamide formyltransferase, EC 2.1.2.2
   2 H+ + Tetrahydrofolate + N-Formyl-GAR <-> H2O + 5-10-Methenyltetrahydrofolate + GAR  (cytosol)
   Genes: dva:DAD186_04870

5. RXN-6321, EC 2.1.2.10
   H+ + 5-Formyltetrahydrofolate -> H2O + 5-10-Methenyltetrahydrofolate  (cytosol)
   Genes: dva:DAD186_08260 or naj:B1756_10535

6. 10-Formyltetrahydrofolate:L-methionyl-tRNA N-formyltransferase, EC 2.1.2.9
   L-Methionyl-tRNA + 10-Formyltetrahydrofolate <-> N-Formylmethionyl-tRNA + H+ + Tetrahydrofolate  (cytosol)
   Genes: dva:DAD186_10860 or cjk:jk1777 or thep:DYI95_004580 or thef:E1B22_08265

7. Formate--Tetrahydrofolate Ligase, EC 6.3.4.3
   ATP + Formate + Tetrahydrofolate <-> ADP + Phosphate + 10-Formyltetrahydrofolate  (cytosol)
   Genes: dva:DAD186_18060

Subsystem: One carbon pool by folate